Reactions with no subsystem in an organism or community that the file does not name (part 2 of 2)
Subsystem of Sporosarcina_sp_MAG_01_testmultiplegenomes (TheMEMOLab/SalmonMicrobialGenomeAtlas_SMGA), a genome-scale metabolic model of an organism or community that the file does not name. It holds 232 reactions and 194 genes.

124. Lysophospholipase L2 2 acylglycerophosphoethanolamine n C14 0 (R_rxn08839), EC 3.1.1.5
   H2O + 2-Acyl-sn-glycero-3-phosphoethanolamine (n-C14:0) <=> H+ + Sn-Glycero-3-phosphoethanolamine + Tetradecanoate (n-C14:0)  (cytosol)
   Genes: Sporosarcina_sp._MAG_01__testmultiplegenomes.RAST.CDS.2285

125. Lysophospholipase L2 2 acylglycerophosphoethanolamine n C16 0 (R_rxn08841), EC 3.1.1.5
   H2O + 2-Acyl-sn-glycero-3-phosphoethanolamine (n-C16:0) <=> H+ + Hexadecanoate (n-C16:0) + Sn-Glycero-3-phosphoethanolamine  (cytosol)
   Genes: Sporosarcina_sp._MAG_01__testmultiplegenomes.RAST.CDS.2285

126. Lysophospholipase L2 2 acylglycerophosphoethanolamine n C16 1 (R_rxn08842), EC 3.1.1.5
   H2O + 2-Acyl-sn-glycero-3-phosphoethanolamine (n-C16:1) <=> H+ + Sn-Glycero-3-phosphoethanolamine + Hexadecenoate (n-C16:1)  (cytosol)
   Genes: Sporosarcina_sp._MAG_01__testmultiplegenomes.RAST.CDS.2285

127. Lysophospholipase L2 2 acylglycerophosphoethanolamine n C18 0 (R_rxn08843), EC 3.1.1.5
   H2O + 2-Acyl-sn-glycero-3-phosphoethanolamine (n-C18:0) <=> H+ + Sn-Glycero-3-phosphoethanolamine + Octadecanoate (n-C18:0)  (cytosol)
   Genes: Sporosarcina_sp._MAG_01__testmultiplegenomes.RAST.CDS.2285

128. acyl acyl carrier protein synthetase n C16 1 (R_rxn08017), EC 6.2.1.20
   ATP + ACP + Hexadecenoate (n-C16:1) => 2 H+ + Diphosphate + AMP + Cis-hexadec-9-enoyl-[acyl-carrier protein] (n-C16:1)  (cytosol)
   Genes: Sporosarcina_sp._MAG_01__testmultiplegenomes.RAST.CDS.1007

129. fatty acid CoA ligase hexadecenoate peroxisomal (R_rxn09450)
   ATP + CoA + Hexadecenoate (n-C16:1) => Diphosphate + AMP + Hexadecenoyl-CoA (n-C16:1CoA)  (cytosol)
   Genes: Sporosarcina_sp._MAG_01__testmultiplegenomes.RAST.CDS.810 or Sporosarcina_sp._MAG_01__testmultiplegenomes.RAST.CDS.2170 or Sporosarcina_sp._MAG_01__testmultiplegenomes.RAST.CDS.484 or Sporosarcina_sp._MAG_01__testmultiplegenomes.RAST.CDS.1551 or Sporosarcina_sp._MAG_01__testmultiplegenomes.RAST.CDS.1449 or Sporosarcina_sp._MAG_01__testmultiplegenomes.RAST.CDS.495

130. fatty acid CoA ligase octadecenoate (R_rxn09448)
   ATP + CoA + Octadecenoate (n-C18:1) => Diphosphate + AMP + Octadecenoyl-CoA (n-C18:1CoA)  (cytosol)
   Genes: Sporosarcina_sp._MAG_01__testmultiplegenomes.RAST.CDS.810 or Sporosarcina_sp._MAG_01__testmultiplegenomes.RAST.CDS.2170 or Sporosarcina_sp._MAG_01__testmultiplegenomes.RAST.CDS.1449 or Sporosarcina_sp._MAG_01__testmultiplegenomes.RAST.CDS.1551 or Sporosarcina_sp._MAG_01__testmultiplegenomes.RAST.CDS.484 or Sporosarcina_sp._MAG_01__testmultiplegenomes.RAST.CDS.495

131. Phosphatidylserine syntase n C12 0 (R_rxn09205), EC 2.7.8.8
   L-Serine + CDP-1,2-didodecanoylglycerol => 2 H+ + CMP + Phosphatidylserine (didodecanoyl, n-C12:0)  (cytosol)
   Genes: Sporosarcina_sp._MAG_01__testmultiplegenomes.RAST.CDS.475

132. Phosphatidylserine decarboxylase n C12 0 (R_rxn09197), EC 4.1.1.65
   2 H+ + Phosphatidylserine (didodecanoyl, n-C12:0) => CO2 + Phosphatidylethanolamine (didodecanoyl, n-C12:0)  (cytosol)
   Genes: Sporosarcina_sp._MAG_01__testmultiplegenomes.RAST.CDS.473

133. Phosphatidylserine syntase n C14 0 (R_rxn09206), EC 2.7.8.8
   L-Serine + CDP-1,2-ditetradecanoylglycerol => 2 H+ + CMP + Phosphatidylserine (ditetradecanoyl, n-C14:0)  (cytosol)
   Genes: Sporosarcina_sp._MAG_01__testmultiplegenomes.RAST.CDS.475

134. Phosphatidylserine decarboxylase n C14 0 (R_rxn09198), EC 4.1.1.65
   2 H+ + Phosphatidylserine (ditetradecanoyl, n-C14:0) => CO2 + Phosphatidylethanolamine (ditetradecanoyl, n-C14:0)  (cytosol)
   Genes: Sporosarcina_sp._MAG_01__testmultiplegenomes.RAST.CDS.473

135. Phosphatidylserine syntase n C14 1 (R_rxn09207), EC 2.7.8.8
   L-Serine + CDP-1,2-ditetradec-7-enoylglycerol => 2 H+ + CMP + Phosphatidylserine (ditetradec-7-enoyl, n-C14:1)  (cytosol)
   Genes: Sporosarcina_sp._MAG_01__testmultiplegenomes.RAST.CDS.475

136. Phosphatidylserine decarboxylase n C14 1 (R_rxn09199), EC 4.1.1.65
   2 H+ + Phosphatidylserine (ditetradec-7-enoyl, n-C14:1) => CO2 + Phosphatidylethanolamine (ditetradec-7-enoyl, n-C14:1)  (cytosol)
   Genes: Sporosarcina_sp._MAG_01__testmultiplegenomes.RAST.CDS.473

137. Phosphatidylserine syntase n C16 0 (R_rxn09208), EC 2.7.8.8
   L-Serine + CDP-1,2-dihexadecanoylglycerol => 2 H+ + CMP + Phosphatidylserine (dihexadecanoyl, n-C16:0)  (cytosol)
   Genes: Sporosarcina_sp._MAG_01__testmultiplegenomes.RAST.CDS.475

138. Phosphatidylserine decarboxylase n C16 0 (R_rxn09200), EC 4.1.1.65
   2 H+ + Phosphatidylserine (dihexadecanoyl, n-C16:0) => CO2 + Phosphatidylethanolamine (dihexadecanoyl, n-C16:0)  (cytosol)
   Genes: Sporosarcina_sp._MAG_01__testmultiplegenomes.RAST.CDS.473

139. Phosphatidylserine syntase n C16 1 (R_rxn09209), EC 2.7.8.8
   L-Serine + CDP-1,2-dihexadec-9-enoylglycerol => 2 H+ + CMP + Phosphatidylserine (dihexadec-9-enoyl, n-C16:1)  (cytosol)
   Genes: Sporosarcina_sp._MAG_01__testmultiplegenomes.RAST.CDS.475

140. Phosphatidylserine decarboxylase n C16 1 (R_rxn09201), EC 4.1.1.65
   2 H+ + Phosphatidylserine (dihexadec-9-enoyl, n-C16:1) => CO2 + Phosphatidylethanolamine (dihexadec-9enoyl, n-C16:1)  (cytosol)
   Genes: Sporosarcina_sp._MAG_01__testmultiplegenomes.RAST.CDS.473

141. Phosphatidylserine syntase n C18 0 (R_rxn09210), EC 2.7.8.8
   L-Serine + CDP-1,2-dioctadecanoylglycerol => 2 H+ + CMP + Phosphatidylserine (dioctadecanoyl, n-C18:0)  (cytosol)
   Genes: Sporosarcina_sp._MAG_01__testmultiplegenomes.RAST.CDS.475

142. Phosphatidylserine decarboxylase n C18 0 (R_rxn09202), EC 4.1.1.65
   2 H+ + Phosphatidylserine (dioctadecanoyl, n-C18:0) => CO2 + Phosphatidylethanolamine (dioctadecanoyl, n-C18:0)  (cytosol)
   Genes: Sporosarcina_sp._MAG_01__testmultiplegenomes.RAST.CDS.473

143. Phosphatidylserine syntase n C18 1 (R_rxn09211), EC 2.7.8.8
   L-Serine + CDP-1,2-dioctadec-11-enoylglycerol => 2 H+ + CMP + Phosphatidylserine (dioctadec-11-enoyl, n-C18:1)  (cytosol)
   Genes: Sporosarcina_sp._MAG_01__testmultiplegenomes.RAST.CDS.475

144. Phosphatidylserine decarboxylase n C18 1 (R_rxn09203), EC 4.1.1.65
   2 H+ + Phosphatidylserine (dioctadec-11-enoyl, n-C18:1) => CO2 + Phosphatidylethanolamine (dioctadec-11-enoyl, n-C18:1)  (cytosol)
   Genes: Sporosarcina_sp._MAG_01__testmultiplegenomes.RAST.CDS.473

145. isoheptadecanoyl CDPdiacylglycerol serine O phosphatidyltransferase (R_rxn10226), EC 2.7.8.8
   L-Serine + cdpdihpdecg => 2 H+ + CMP + psi17  (cytosol)
   Genes: Sporosarcina_sp._MAG_01__testmultiplegenomes.RAST.CDS.475

146. isoheptadecanoyl phosphatidylserine decarboxylase (R_rxn10232), EC 4.1.1.65
   2 H+ + psi17 => CO2 + pei17  (cytosol)
   Genes: Sporosarcina_sp._MAG_01__testmultiplegenomes.RAST.CDS.473

147. anteisoheptadecanoyl CDPdiacylglycerol serine O phosphatidyltransferase (R_rxn10227), EC 2.7.8.8
   L-Serine + cdpdaihpdecg => 2 H+ + CMP + psai17  (cytosol)
   Genes: Sporosarcina_sp._MAG_01__testmultiplegenomes.RAST.CDS.475

148. anteisoheptadecanoyl phosphatidylserine decarboxylase (R_rxn10233), EC 4.1.1.65
   2 H+ + psai17 => CO2 + peai17  (cytosol)
   Genes: Sporosarcina_sp._MAG_01__testmultiplegenomes.RAST.CDS.473

149. isotetradecanoyl CDPdiacylglycerol serine O phosphatidyltransferase (R_rxn10228), EC 2.7.8.8
   L-Serine + cdpditdecg => 2 H+ + CMP + psi14  (cytosol)
   Genes: Sporosarcina_sp._MAG_01__testmultiplegenomes.RAST.CDS.475

150. isotetradecanoyl phosphatidylserine decarboxylase (R_rxn10234), EC 4.1.1.65
   2 H+ + psi14 => CO2 + pei14  (cytosol)
   Genes: Sporosarcina_sp._MAG_01__testmultiplegenomes.RAST.CDS.473

151. isopentadecanoyl CDPdiacylglycerol serine O phosphatidyltransferase (R_rxn10229), EC 2.7.8.8
   L-Serine + cdpdipdecg => 2 H+ + CMP + psi15  (cytosol)
   Genes: Sporosarcina_sp._MAG_01__testmultiplegenomes.RAST.CDS.475

152. isopentadecanoyl phosphatidylserine decarboxylase (R_rxn10235), EC 4.1.1.65
   2 H+ + psi15 => CO2 + pei15  (cytosol)
   Genes: Sporosarcina_sp._MAG_01__testmultiplegenomes.RAST.CDS.473

153. anteisopentadecanoyl CDPdiacylglycerol serine O phosphatidyltransferase (R_rxn10230), EC 2.7.8.8
   L-Serine + cdpdaipdecg => 2 H+ + CMP + psai15  (cytosol)
   Genes: Sporosarcina_sp._MAG_01__testmultiplegenomes.RAST.CDS.475

154. anteisopentadecanoyl phosphatidylserine decarboxylase (R_rxn10236), EC 4.1.1.65
   2 H+ + psai15 => CO2 + peai15  (cytosol)
   Genes: Sporosarcina_sp._MAG_01__testmultiplegenomes.RAST.CDS.473

155. isohexadecanoyl CDPdiacylglycerol serine O phosphatidyltransferase (R_rxn10231), EC 2.7.8.8
   L-Serine + cdpdihdecg => 2 H+ + CMP + psi16  (cytosol)
   Genes: Sporosarcina_sp._MAG_01__testmultiplegenomes.RAST.CDS.475

156. isohexadecanoyl phosphatidylserine decarboxylase (R_rxn10237), EC 4.1.1.65
   2 H+ + psi16 => CO2 + pei16  (cytosol)
   Genes: Sporosarcina_sp._MAG_01__testmultiplegenomes.RAST.CDS.473

157. Acyl carrier protein acetyltransferase (R_rxn12933)
   Dodecanoyl-CoA (n-C12:0CoA) + ACP => CoA + Dodecanoyl-ACP (n-C12:0ACP)  (cytosol)
   Genes: unknown gene

158. 3 Oxooctodecanoyl ACP malonyl acyl carrier protein C acyltransferase decarboxylating (R_rxn05460), EC 2.3.1.0
   Malonyl-[acyl-carrier protein] + Palmitoyl-ACP (n-C16:0ACP) => CO2 + ACP + 3ooctdecACP  (cytosol)
   Genes: Sporosarcina_sp._MAG_01__testmultiplegenomes.RAST.CDS.1615

159. 3 Hydroxyoctodecanoyl ACP NADP plus oxidoreductase (R_rxn05461), EC 1.1.1.0
   H+ + NADPH + 3ooctdecACP <=> NADP+ + 3hoctdecACP  (cytosol)
   Genes: Sporosarcina_sp._MAG_01__testmultiplegenomes.RAST.CDS.1008

160. trans Octodec 2 enoyl ACP hydro lyase (R_rxn05462), EC 4.2.1.0
   3hoctdecACP <=> H2O + Trans-octadec-2-enoyl-[acyl-carrier protein]  (cytosol)
   Genes: Sporosarcina_sp._MAG_01__testmultiplegenomes.RAST.CDS.887 or Sporosarcina_sp._MAG_01__testmultiplegenomes.RAST.CDS.45

161. 3 hydroxyacyl acyl carrier protein dehydratase n C18 0 (R_rxn07979), EC 4.2.1.61
   (R)-3-Hydroxyoctadecanoyl-[acyl-carrier protein] <=> H2O + Trans-octadec-2-enoyl-[acyl-carrier protein]  (cytosol)
   Genes: Sporosarcina_sp._MAG_01__testmultiplegenomes.RAST.CDS.887 or Sporosarcina_sp._MAG_01__testmultiplegenomes.RAST.CDS.45

162. aldehyde dehydrogenase glyoxylate NAD (R_rxn05734)
   H2O + NAD+ + Glyoxylate <=> 2 H+ + NADH + Oxalate  (cytosol)
   Genes: Sporosarcina_sp._MAG_01__testmultiplegenomes.RAST.CDS.2263 or Sporosarcina_sp._MAG_01__testmultiplegenomes.RAST.CDS.2518 or Sporosarcina_sp._MAG_01__testmultiplegenomes.RAST.CDS.590 or Sporosarcina_sp._MAG_01__testmultiplegenomes.RAST.CDS.2190 or Sporosarcina_sp._MAG_01__testmultiplegenomes.RAST.CDS.2427

163. aldehyde dehydrogenase aminoacetaldehyde NAD (R_rxn05735)
   H2O + NAD+ + Aminoacetaldehyde => 2 H+ + NADH + Glycine  (cytosol)
   Genes: Sporosarcina_sp._MAG_01__testmultiplegenomes.RAST.CDS.590 or Sporosarcina_sp._MAG_01__testmultiplegenomes.RAST.CDS.2518 or Sporosarcina_sp._MAG_01__testmultiplegenomes.RAST.CDS.2263 or Sporosarcina_sp._MAG_01__testmultiplegenomes.RAST.CDS.2190 or Sporosarcina_sp._MAG_01__testmultiplegenomes.RAST.CDS.2427

164. hydrogen ferredoxin oxidoreductase (R_rxn05759), EC 1.12.7.2, 1.12.99.-
   2 H+ + 2 Reduced ferredoxin <=> Hydrogen + 2 Oxidized ferredoxin  (cytosol)
   Genes: Sporosarcina_sp._MAG_01__testmultiplegenomes.RAST.CDS.1000 or Sporosarcina_sp._MAG_01__testmultiplegenomes.RAST.CDS.2698 or Sporosarcina_sp._MAG_01__testmultiplegenomes.RAST.CDS.2697

165. 3 hydroxyacyl acyl carrier protein dehydratase n C12 1 (R_rxn07976), EC 4.2.1.61
   (R)-3-hydroxy-cis-dodec-5-enoyl-[acyl-carrier protein] <=> H2O + Trans-3-cis-5-dodecenoyl-[acyl-carrier protein]  (cytosol)
   Genes: Sporosarcina_sp._MAG_01__testmultiplegenomes.RAST.CDS.45 or Sporosarcina_sp._MAG_01__testmultiplegenomes.RAST.CDS.887

166. 3 hydroxyacyl acyl carrier protein dehydratase n C14 1 (R_rxn07977), EC 4.2.1.61
   (R)-3-hydroxy-cis-myristol-7-eoyl-[acyl-carrier protein] <=> H2O + Trans-3-cis-7-myristoleoyl-[acyl-carrier protein]  (cytosol)
   Genes: Sporosarcina_sp._MAG_01__testmultiplegenomes.RAST.CDS.45 or Sporosarcina_sp._MAG_01__testmultiplegenomes.RAST.CDS.887

167. N Acetyl D glucosamineanhydrousN Acetylmuramyl tripeptide amidase periplasm (R_rxn08073)
   H2O + N-Acetyl-D-glucosamine(anhydrous)N-Acetylmuramyl-tripeptide <=> L-alanine-D-glutamate-meso-2,6-diaminoheptanedioate + N-Acetyl-D-glucosamine(anhydrous)N-Acetylmuramic acid  (cytosol)
   Genes: Sporosarcina_sp._MAG_01__testmultiplegenomes.RAST.CDS.2511 or Sporosarcina_sp._MAG_01__testmultiplegenomes.RAST.CDS.156 or Sporosarcina_sp._MAG_01__testmultiplegenomes.RAST.CDS.2418 or Sporosarcina_sp._MAG_01__testmultiplegenomes.RAST.CDS.2524

168. anhydrous N Acetylmuramyl tripeptide amidase (R_rxn08123)
   H2O + 1,6-anhydrous-N-Acetylmuramyl-tripeptide <=> L-alanine-D-glutamate-meso-2,6-diaminoheptanedioate + 1,6-anhydrous-N-Acetylmuramate  (cytosol)
   Genes: Sporosarcina_sp._MAG_01__testmultiplegenomes.RAST.CDS.2524 or Sporosarcina_sp._MAG_01__testmultiplegenomes.RAST.CDS.2418 or Sporosarcina_sp._MAG_01__testmultiplegenomes.RAST.CDS.156 or Sporosarcina_sp._MAG_01__testmultiplegenomes.RAST.CDS.2511

169. anhydrous N Acetylmuramyl tetrapeptide amidase (R_rxn08124)
   H2O + 1,6-anhydrous-N-Acetylmuramyl-tetrapeptide <=> 1,6-anhydrous-N-Acetylmuramate + L-alanine-D-glutamate-meso-2,6-diaminoheptanedioate-D-alanine  (cytosol)
   Genes: Sporosarcina_sp._MAG_01__testmultiplegenomes.RAST.CDS.2418 or Sporosarcina_sp._MAG_01__testmultiplegenomes.RAST.CDS.2524 or Sporosarcina_sp._MAG_01__testmultiplegenomes.RAST.CDS.156 or Sporosarcina_sp._MAG_01__testmultiplegenomes.RAST.CDS.2511

170. 1 tetradecanoyl sn glycerol 3 phosphate O acyltransferase n C14 0 (R_rxn08084), EC 2.3.1.51
   H+ + Myristoyl-ACP (n-C14:0ACP) + 1-tetradecanoyl-sn-glycerol 3-phosphate => ACP + 1,2-ditetradecanoyl-sn-glycerol 3-phosphate  (cytosol)
   Genes: Sporosarcina_sp._MAG_01__testmultiplegenomes.RAST.CDS.1776

171. CDP diacylglycerol synthetase n C14 0 (R_rxn08307), EC 2.7.7.41
   CTP + 1,2-ditetradecanoyl-sn-glycerol 3-phosphate => H+ + Diphosphate + CDP-1,2-ditetradecanoylglycerol  (cytosol)
   Genes: Sporosarcina_sp._MAG_01__testmultiplegenomes.RAST.CDS.1349

172. 1 octadec 7 enoyl sn glycerol 3 phosphate O acyltransferase n C18 1 (R_rxn08089), EC 2.3.1.51
   H+ + 1-octadec-11-enoyl-sn-glycerol 3-phosphate + Cis-octadec-11-enoyl-[acyl-carrier protein] (n-C18:1) => ACP + 1,2-dioctadec-11-enoyl-sn-glycerol 3-phosphate  (cytosol)
   Genes: Sporosarcina_sp._MAG_01__testmultiplegenomes.RAST.CDS.1776

173. CDP diacylglycerol synthetase n C18 1 (R_rxn08312), EC 2.7.7.41
   CTP + 1,2-dioctadec-11-enoyl-sn-glycerol 3-phosphate => H+ + Diphosphate + CDP-1,2-dioctadec-11-enoylglycerol  (cytosol)
   Genes: Sporosarcina_sp._MAG_01__testmultiplegenomes.RAST.CDS.1349

174. 4 amino 2 methyl 5 phosphomethylpyrimidine synthetase (R_rxn08131)
   H2O + NAD+ + 5-amino-1-(5-phospho-D-ribosyl)imidazole <=> 4 H+ + NADH + 2 Formate + 4-Amino-2-methyl-5-phosphomethylpyrimidine  (cytosol)
   Genes: Sporosarcina_sp._MAG_01__testmultiplegenomes.RAST.CDS.1485 or Sporosarcina_sp._MAG_01__testmultiplegenomes.RAST.CDS.1602

175. diacylglycerol kinase n C18 0 (R_rxn08299), EC 2.7.1.107
   ATP + 1,2-Diacyl-sn-glycerol (dioctadecanoyl, n-C18:0) => ADP + 1,2-dioctadecanoyl-sn-glycerol 3-phosphate  (cytosol)
   Genes: unknown gene

176. CDP diacylglycerol synthetase n C18 0 (R_rxn08311), EC 2.7.7.41
   CTP + 1,2-dioctadecanoyl-sn-glycerol 3-phosphate => H+ + Diphosphate + CDP-1,2-dioctadecanoylglycerol  (cytosol)
   Genes: Sporosarcina_sp._MAG_01__testmultiplegenomes.RAST.CDS.1349

177. CDP diacylglycerol synthetase n C12 0 (R_rxn08306), EC 2.7.7.41
   CTP + 1,2-didodecanoyl-sn-glycerol 3-phosphate => H+ + Diphosphate + CDP-1,2-didodecanoylglycerol  (cytosol)
   Genes: Sporosarcina_sp._MAG_01__testmultiplegenomes.RAST.CDS.1349

178. CDP diacylglycerol synthetase n C14 1 (R_rxn08308), EC 2.7.7.41
   CTP + 1,2-ditetradec-7-enoyl-sn-glycerol 3-phosphate => H+ + Diphosphate + CDP-1,2-ditetradec-7-enoylglycerol  (cytosol)
   Genes: Sporosarcina_sp._MAG_01__testmultiplegenomes.RAST.CDS.1349

179. CDP diacylglycerol synthetase n C16 0 (R_rxn08309), EC 2.7.7.41
   CTP + 1,2-dihexadecanoyl-sn-glycerol 3-phosphate => H+ + Diphosphate + CDP-1,2-dihexadecanoylglycerol  (cytosol)
   Genes: Sporosarcina_sp._MAG_01__testmultiplegenomes.RAST.CDS.1349

180. CDP diacylglycerol synthetase n C16 1 (R_rxn08310), EC 2.7.7.41
   CTP + 1,2-dihexadec-9-enoyl-sn-glycerol 3-phosphate => H+ + Diphosphate + CDP-1,2-dihexadec-9-enoylglycerol  (cytosol)
   Genes: Sporosarcina_sp._MAG_01__testmultiplegenomes.RAST.CDS.1349

181. enterobactin FeIII binding spontaneous (R_rxn08502)
   Enterochelin + Iron (Fe3+) => Fe-enterobactin  (extracellular space)
   Genes: unknown gene

182. LPS heptose kinase I LPS core synthesis (R_rxn08708)
   ATP + Heptosyl-heptosyl-kdo2-lipidA => 4 H+ + ADP + Phospho-heptosyl-heptosyl-kdo2-lipidA  (cytosol)
   Genes: unknown gene

183. heptosyltransferase III LPS core synthesis (R_rxn08712)
   ADP-L-glycero-D-manno-heptose + Phospho-heptosyl-heptosyl-kdo2-lipidA => ADP + Heptosyl-phospho-heptosyl-heptosyl-kdo2-lipidA  (cytosol)
   Genes: unknown gene

184. LPS heptose kinase II LPS core synthesis (R_rxn08709)
   ATP + Heptosyl-phospho-heptosyl-heptosyl-kdo2-lipidA => H+ + ADP + Phospho-heptosyl-phospho-heptosyl-heptosyl-kdo2-lipidA  (cytosol)
   Genes: unknown gene

185. 3 deoxy D manno octulosonic acid transferase III LPS core biosynthesis (R_rxn08954)
   CMP-3-deoxy-D-manno-octulosonate + Phospho-heptosyl-phospho-heptosyl-heptosyl-kdo2-lipidA => H+ + CMP + Kdo-phospho-heptosyl-phospho-heptosyl-heptosyl-kdo2-lipidA  (cytosol)
   Genes: unknown gene

186. rhamnosyltransferase I LPS core biosynthesis (R_rxn09225)
   4 H+ + DTDP-L-rhamnose + Kdo-phospho-heptosyl-phospho-heptosyl-heptosyl-kdo2-lipidA => DTDP + Inner core oligosaccharide lipid A (E coli)  (cytosol)
   Genes: unknown gene

187. glucosyltransferase I LPS core synthesis (R_rxn08618)
   UDPglucose + Inner core oligosaccharide lipid A (E coli) => 4 H+ + UDP + Glucosyl-inner core oligosaccharide lipid A  (cytosol)
   Genes: unknown gene

188. galactosyltransferase I LPS core synthesis (R_rxn08583)
   UDPglucose + Glucosyl-inner core oligosaccharide lipid A => UDP + Galactosyl-glucosyl-inner core oligosaccharide lipid A  (cytosol)
   Genes: unknown gene

189. glucosyltransferase II LPS core synthesis (R_rxn08619)
   UDPglucose + Galactosyl-glucosyl-inner core oligosaccharide lipid A => UDP + Glucosyl-galactosyl-glucosyl-inner core oligosaccharide lipid A  (cytosol)
   Genes: unknown gene

190. glucosyltransferase III LPS core synthesis (R_rxn08620)
   UDPglucose + Glucosyl-galactosyl-glucosyl-inner core oligosaccharide lipid A => UDP + Glucosyl-glucosyl-galactosyl-glucosyl-inner core oligosaccharide lipid A  (cytosol)
   Genes: unknown gene

191. heptosyltransferase IV LPS core synthesis (R_rxn08713)
   ADP-L-glycero-D-manno-heptose + Glucosyl-glucosyl-galactosyl-glucosyl-inner core oligosaccharide lipid A => ADP + Core oligosaccharide lipid A  (cytosol)
   Genes: unknown gene

192. Lysophospholipase L2 2 acylglycerophosphotidate n C14 1 (R_rxn08819), EC 3.1.1.5
   H2O + 2-tetradec-7-enoyl-sn-glycerol 3-phosphate => 2 H+ + Glycerol 3-phosphate + Tetradecenoate (n-C14:1)  (cytosol)
   Genes: Sporosarcina_sp._MAG_01__testmultiplegenomes.RAST.CDS.2285

193. Lysophospholipase L2 2 acylglycerophosphoethanolamine n C14 1 (R_rxn08840), EC 3.1.1.5
   H2O + 2-Acyl-sn-glycero-3-phosphoethanolamine (n-C14:1) => H+ + Sn-Glycero-3-phosphoethanolamine + Tetradecenoate (n-C14:1)  (cytosol)
   Genes: Sporosarcina_sp._MAG_01__testmultiplegenomes.RAST.CDS.2285

194. Lysophospholipase L2 2 acylglycerophosphoglycerol n C14 1 (R_rxn08847), EC 3.1.1.5
   H2O + 2-Acyl-sn-glycero-3-phosphoglycerol (n-C14:1) => H+ + Tetradecenoate (n-C14:1) + Glycerophosphoglycerol  (cytosol)
   Genes: Sporosarcina_sp._MAG_01__testmultiplegenomes.RAST.CDS.2285

195. murein D D carboxypeptidase murein5px4p periplasm (R_rxn08890), EC 3.4.16.4
   H2O + Two disacharide linked murein units, pentapeptide crosslinked tetrapeptide (A2pm->D-ala) (middle of chain) <=> D-Alanine + Two disacharide linked murein units, tetrapeptide corsslinked tetrapeptide (A2pm->D-ala) (middle of chain)  (cytosol)
   Genes: Sporosarcina_sp._MAG_01__testmultiplegenomes.RAST.CDS.284 or Sporosarcina_sp._MAG_01__testmultiplegenomes.RAST.CDS.524 or Sporosarcina_sp._MAG_01__testmultiplegenomes.RAST.CDS.1754 or Sporosarcina_sp._MAG_01__testmultiplegenomes.RAST.CDS.2235 or Sporosarcina_sp._MAG_01__testmultiplegenomes.RAST.CDS.2342

196. murein D D carboxypeptidase murein5p4p periplasm (R_rxn08893), EC 3.4.16.4
   H2O + Two linked disacharide pentapeptide and tetrapeptide murein units (uncrosslinked, middle of chain) <=> D-Alanine + Two linked disacharide tetrapeptide murein units (uncrosslinked, middle of chain)  (cytosol)
   Genes: Sporosarcina_sp._MAG_01__testmultiplegenomes.RAST.CDS.2235 or Sporosarcina_sp._MAG_01__testmultiplegenomes.RAST.CDS.1754 or Sporosarcina_sp._MAG_01__testmultiplegenomes.RAST.CDS.524 or Sporosarcina_sp._MAG_01__testmultiplegenomes.RAST.CDS.2342 or Sporosarcina_sp._MAG_01__testmultiplegenomes.RAST.CDS.284

197. UDP N acetylmuramoyl L alanyl D gamma glutamyl meso 2 6 diaminopimelate D alanine L D carboxypeptidase (R_rxn09359)
   H2O + UDP-N-acetylmuramoyl-L-alanyl-D-gamma-glutamyl-meso-2,6-diaminopimelate-D-alanine <=> D-Alanine + UDP-N-acetylmuramoyl-L-alanyl-D-gamma-glutamyl-meso-2,6-diaminopimelate  (cytosol)
   Genes: Sporosarcina_sp._MAG_01__testmultiplegenomes.RAST.CDS.619

198. murein D D endopeptidase murein4px4px4p periplasm (R_rxn08898)
   H2O + Three disacharide linked murein units (tetrapeptide crosslinked tetrapeptide (A2pm->D-ala) & tetrapeptide corsslinked tetrapeptide (A2pm->D-ala)) (middle of chain) <=> Three disacharide linked murein units (tetrapeptide crosslinked tetrapeptide (A2pm->D-ala), one uncrosslinked tetrapaptide) (middle of chain)  (cytosol)
   Genes: Sporosarcina_sp._MAG_01__testmultiplegenomes.RAST.CDS.284 or Sporosarcina_sp._MAG_01__testmultiplegenomes.RAST.CDS.2342 or Sporosarcina_sp._MAG_01__testmultiplegenomes.RAST.CDS.1754 or Sporosarcina_sp._MAG_01__testmultiplegenomes.RAST.CDS.524 or Sporosarcina_sp._MAG_01__testmultiplegenomes.RAST.CDS.2235

199. RXN0 5074c (R_rxn09012), EC 3.6.1.-, 3.6.1.15
   H2O + XTP => H+ + Phosphate + XDP  (cytosol)
   Genes: Sporosarcina_sp._MAG_01__testmultiplegenomes.RAST.CDS.890

200. RXN0 5107c (R_rxn09014), EC 3.6.1.-
   H2O + DTTP => 2 H+ + Diphosphate + DTMP  (cytosol)
   Genes: Sporosarcina_sp._MAG_01__testmultiplegenomes.RAST.CDS.1518

201. Guanylate kinase (R_rxn09562)
   H+ + GMP + DATP <=> GDP + DADP  (cytosol)
   Genes: Sporosarcina_sp._MAG_01__testmultiplegenomes.RAST.CDS.1916

202. NAD kinase dTTP (R_rxn10060), EC 2.7.1.23
   NAD+ + DTTP => H+ + NADP+ + DTDP  (cytosol)
   Genes: Sporosarcina_sp._MAG_01__testmultiplegenomes.RAST.CDS.63

203. succinate dehyrdogenase (R_rxn10126)
   FADH2 + Ubiquinone-8 => H+ + FAD + Ubiquinol-8  (cytosol)
   Genes: Sporosarcina_sp._MAG_01__testmultiplegenomes.RAST.CDS.503

204. TECA4S (R_rxn10197)
   H2O + 30 UDPglucose + 30 UDP-N-acetyl-D-galactosamine <=> 30 H+ + 30 UDP + 30 UMP + Minor teichoic acid (acetylgalactosamine glucose phosphate, n=30)  (cytosol)
   Genes: Sporosarcina_sp._MAG_01__testmultiplegenomes.RAST.CDS.2064

205. isoheptadecanoyl phosphatidate cytidylyltransferase (R_rxn10220), EC 2.7.7.41
   CTP + pai17 => H+ + Diphosphate + cdpdihpdecg  (cytosol)
   Genes: Sporosarcina_sp._MAG_01__testmultiplegenomes.RAST.CDS.1349

206. anteisoheptadecanoyl phosphatidate cytidylyltransferase (R_rxn10221), EC 2.7.7.41
   CTP + paai17 => H+ + Diphosphate + cdpdaihpdecg  (cytosol)
   Genes: Sporosarcina_sp._MAG_01__testmultiplegenomes.RAST.CDS.1349

207. isotetradecanoyl phosphatidate cytidylyltransferase (R_rxn10222), EC 2.7.7.41
   CTP + pai14 => H+ + Diphosphate + cdpditdecg  (cytosol)
   Genes: Sporosarcina_sp._MAG_01__testmultiplegenomes.RAST.CDS.1349

208. isopentadecanoyl phosphatidate cytidylyltransferase (R_rxn10223), EC 2.7.7.41
   CTP + pai15 => H+ + Diphosphate + cdpdipdecg  (cytosol)
   Genes: Sporosarcina_sp._MAG_01__testmultiplegenomes.RAST.CDS.1349

209. anteisopentadecanoyl phosphatidate cytidylyltransferase (R_rxn10224), EC 2.7.7.41
   CTP + paai15 => H+ + Diphosphate + cdpdaipdecg  (cytosol)
   Genes: Sporosarcina_sp._MAG_01__testmultiplegenomes.RAST.CDS.1349

210. isohexadecanoyl phosphatidate cytidylyltransferase (R_rxn10225), EC 2.7.7.41
   CTP + pai16 => H+ + Diphosphate + cdpdihdecg  (cytosol)
   Genes: Sporosarcina_sp._MAG_01__testmultiplegenomes.RAST.CDS.1349

211. palmitoyl lipoteichoic acid synthesis n24 linked N acetylglucosamine substituted (R_rxn10307), EC 2.7.8.-
   24 UDP-N-acetyl-D-glucosamine + palmtca1 <=> 24 UDP + palmtcaacgam  (cytosol)
   Genes: Sporosarcina_sp._MAG_01__testmultiplegenomes.RAST.CDS.2609

212. myristoyl lipoteichoic acid synthesis n24 linked N acetylglucosamine substituted (R_rxn10308), EC 2.7.8.-
   24 UDP-N-acetyl-D-glucosamine + myrstca1 <=> 24 UDP + myrstcaacgam  (cytosol)
   Genes: Sporosarcina_sp._MAG_01__testmultiplegenomes.RAST.CDS.2609

213. stearoyl lipoteichoic acid synthesis n24 linked N acetylglucosamine substituted (R_rxn10309), EC 2.7.8.-
   24 UDP-N-acetyl-D-glucosamine + sttca1 <=> 24 UDP + sttcaacgam  (cytosol)
   Genes: Sporosarcina_sp._MAG_01__testmultiplegenomes.RAST.CDS.2609

214. isotetradecanoyl lipoteichoic acid synthesis n24 linked N acetylglucosamine substituted (R_rxn10312), EC 2.7.8.-
   24 UDP-N-acetyl-D-glucosamine + i14tca1 <=> 24 UDP + i14tcaacgam  (cytosol)
   Genes: Sporosarcina_sp._MAG_01__testmultiplegenomes.RAST.CDS.2609

215. isopentadecanoyl lipoteichoic acid synthesis n24 linked N acetylglucosamine substituted (R_rxn10313), EC 2.7.8.-
   24 UDP-N-acetyl-D-glucosamine + i15tca1 <=> 24 UDP + i15tcaacgam  (cytosol)
   Genes: Sporosarcina_sp._MAG_01__testmultiplegenomes.RAST.CDS.2609

216. anteisopentadecanoyl lipoteichoic acid synthesis n24 linked N acetylglucosamine substituted (R_rxn10314), EC 2.7.8.-
   24 UDP-N-acetyl-D-glucosamine + ai15tca1 <=> 24 UDP + ai15tcaacgam  (cytosol)
   Genes: Sporosarcina_sp._MAG_01__testmultiplegenomes.RAST.CDS.2609

217. isohexadecanoyl lipoteichoic acid synthesis n24 linked N acetylglucosamine substituted (R_rxn10315), EC 2.7.8.-
   24 UDP-N-acetyl-D-glucosamine + i16tca1 <=> 24 UDP + i16tcaacgam  (cytosol)
   Genes: Sporosarcina_sp._MAG_01__testmultiplegenomes.RAST.CDS.2609

218. Methyltransferase (R_rxn11944), EC 2.1.1.-
   S-Adenosyl-L-methionine + thglu => H+ + S-Adenosyl-L-homocysteine + 5mthglu  (cytosol)
   Genes: Sporosarcina_sp._MAG_01__testmultiplegenomes.RAST.CDS.953 or Sporosarcina_sp._MAG_01__testmultiplegenomes.RAST.CDS.1635

219. 2 octaprenyl 6 methoxyphenol hydroxylase (R_rxn12224)
   O2 + 2-Octaprenyl-6-methoxyphenol => H2O + 2-Octaprenyl-6-methoxy-1,4-benzoquinone  (cytosol)
   Genes: unknown gene

220. methionyl aminopeptidase (R_rxn12638)
   H2O + Glycylproline => Glycine + L-Proline  (cytosol)
   Genes: Sporosarcina_sp._MAG_01__testmultiplegenomes.RAST.CDS.1143 or Sporosarcina_sp._MAG_01__testmultiplegenomes.RAST.CDS.1901

221. proline oxidase (R_rxn13741), EC 1.5.1.2
   L-Proline + Ubiquinone-8 => H+ + 1-Pyrroline-5-carboxylate + Ubiquinol-8  (cytosol)
   Genes: Sporosarcina_sp._MAG_01__testmultiplegenomes.RAST.CDS.1013

222. RXN0 6979c (R_rxn12643), EC 3.4.13.18
   H2O + L alaninylleucine => L-Alanine + L-Leucine  (cytosol)
   Genes: Sporosarcina_sp._MAG_01__testmultiplegenomes.RAST.CDS.1143 or Sporosarcina_sp._MAG_01__testmultiplegenomes.RAST.CDS.1901

223. Protein biosynthesis (R_rxn13782)
   => proteinsynth  (cytosol)
   Genes: (Sporosarcina_sp._MAG_01__testmultiplegenomes.RAST.CDS.2657 and Sporosarcina_sp._MAG_01__testmultiplegenomes.RAST.CDS.1873 and Sporosarcina_sp._MAG_01__testmultiplegenomes.RAST.CDS.2746 and Sporosarcina_sp._MAG_01__testmultiplegenomes.RAST.CDS.2640 and Sporosarcina_sp._MAG_01__testmultiplegenomes.RAST.CDS.2656 and Sporosarcina_sp._MAG_01__testmultiplegenomes.RAST.CDS.159 and Sporosarcina_sp._MAG_01__testmultiplegenomes.RAST.CDS.1498 and Sporosarcina_sp._MAG_01__testmultiplegenomes.RAST.CDS.2672 and Sporosarcina_sp._MAG_01__testmultiplegenomes.RAST.CDS.1463 and Sporosarcina_sp._MAG_01__testmultiplegenomes.RAST.CDS.2750 and Sporosarcina_sp._MAG_01__testmultiplegenomes.RAST.CDS.158 and Sporosarcina_sp._MAG_01__testmultiplegenomes.RAST.CDS.1937 and Sporosarcina_sp._MAG_01__testmultiplegenomes.RAST.CDS.98 and Sporosarcina_sp._MAG_01__testmultiplegenomes.RAST.CDS.2679 and Sporosarcina_sp._MAG_01__testmultiplegenomes.RAST.CDS.1488 and Sporosarcina_sp._MAG_01__testmultiplegenomes.RAST.CDS.2666 and Sporosarcina_sp._MAG_01__testmultiplegenomes.RAST.CDS.2669 and Sporosarcina_sp._MAG_01__testmultiplegenomes.RAST.CDS.909 and Sporosarcina_sp._MAG_01__testmultiplegenomes.RAST.CDS.2670 and Sporosarcina_sp._MAG_01__testmultiplegenomes.RAST.CDS.2671 and Sporosarcina_sp._MAG_01__testmultiplegenomes.RAST.CDS.2684 and (Sporosarcina_sp._MAG_01__testmultiplegenomes.RAST.CDS.2215 or Sporosarcina_sp._MAG_01__testmultiplegenomes.RAST.CDS.2690) and Sporosarcina_sp._MAG_01__testmultiplegenomes.RAST.CDS.2676 and Sporosarcina_sp._MAG_01__testmultiplegenomes.RAST.CDS.1558 and Sporosarcina_sp._MAG_01__testmultiplegenomes.RAST.CDS.2605 and Sporosarcina_sp._MAG_01__testmultiplegenomes.RAST.CDS.2685 and Sporosarcina_sp._MAG_01__testmultiplegenomes.RAST.CDS.1436 and Sporosarcina_sp._MAG_01__testmultiplegenomes.RAST.CDS.1388 and Sporosarcina_sp._MAG_01__testmultiplegenomes.RAST.CDS.550 and Sporosarcina_sp._MAG_01__testmultiplegenomes.RAST.CDS.2665 and Sporosarcina_sp._MAG_01__testmultiplegenomes.RAST.CDS.2660 and Sporosarcina_sp._MAG_01__testmultiplegenomes.RAST.CDS.2642 and Sporosarcina_sp._MAG_01__testmultiplegenomes.RAST.CDS.2673 and (Sporosarcina_sp._MAG_01__testmultiplegenomes.RAST.CDS.1968 or Sporosarcina_sp._MAG_01__testmultiplegenomes.RAST.CDS.1335) and Sporosarcina_sp._MAG_01__testmultiplegenomes.RAST.CDS.2674 and Sporosarcina_sp._MAG_01__testmultiplegenomes.RAST.CDS.2668 and Sporosarcina_sp._MAG_01__testmultiplegenomes.RAST.CDS.2675 and Sporosarcina_sp._MAG_01__testmultiplegenomes.RAST.CDS.2650 and Sporosarcina_sp._MAG_01__testmultiplegenomes.RAST.CDS.2687 and Sporosarcina_sp._MAG_01__testmultiplegenomes.RAST.CDS.551 and Sporosarcina_sp._MAG_01__testmultiplegenomes.RAST.CDS.2680 and Sporosarcina_sp._MAG_01__testmultiplegenomes.RAST.CDS.2667 and Sporosarcina_sp._MAG_01__testmultiplegenomes.RAST.CDS.1455 and Sporosarcina_sp._MAG_01__testmultiplegenomes.RAST.CDS.2664 and Sporosarcina_sp._MAG_01__testmultiplegenomes.RAST.CDS.307 and Sporosarcina_sp._MAG_01__testmultiplegenomes.RAST.CDS.906 and Sporosarcina_sp._MAG_01__testmultiplegenomes.RAST.CDS.2662 and Sporosarcina_sp._MAG_01__testmultiplegenomes.RAST.CDS.487 and Sporosarcina_sp._MAG_01__testmultiplegenomes.RAST.CDS.2661 and Sporosarcina_sp._MAG_01__testmultiplegenomes.RAST.CDS.2663 and Sporosarcina_sp._MAG_01__testmultiplegenomes.RAST.CDS.2677 and Sporosarcina_sp._MAG_01__testmultiplegenomes.RAST.CDS.2651 and Sporosarcina_sp._MAG_01__testmultiplegenomes.RAST.CDS.325 and Sporosarcina_sp._MAG_01__testmultiplegenomes.RAST.CDS.101 and (Sporosarcina_sp._MAG_01__testmultiplegenomes.RAST.CDS.309 or Sporosarcina_sp._MAG_01__testmultiplegenomes.RAST.CDS.303) and Sporosarcina_sp._MAG_01__testmultiplegenomes.RAST.CDS.488 and Sporosarcina_sp._MAG_01__testmultiplegenomes.RAST.CDS.2678 and Sporosarcina_sp._MAG_01__testmultiplegenomes.RAST.CDS.100) or Sporosarcina_sp._MAG_01__testmultiplegenomes.RAST.CDS.1511 or Sporosarcina_sp._MAG_01__testmultiplegenomes.RAST.CDS.2144 or Sporosarcina_sp._MAG_01__testmultiplegenomes.RAST.CDS.2649 or Sporosarcina_sp._MAG_01__testmultiplegenomes.RAST.CDS.2652

224. DNA replication (R_rxn13783)
   => dnarep  (cytosol)
   Genes: Sporosarcina_sp._MAG_01__testmultiplegenomes.RAST.CDS.1345 or (Sporosarcina_sp._MAG_01__testmultiplegenomes.RAST.CDS.838 and (Sporosarcina_sp._MAG_01__testmultiplegenomes.RAST.CDS.837 or Sporosarcina_sp._MAG_01__testmultiplegenomes.RAST.CDS.1753) and Sporosarcina_sp._MAG_01__testmultiplegenomes.RAST.CDS.955 and Sporosarcina_sp._MAG_01__testmultiplegenomes.RAST.CDS.75 and Sporosarcina_sp._MAG_01__testmultiplegenomes.RAST.CDS.1783 and (Sporosarcina_sp._MAG_01__testmultiplegenomes.RAST.CDS.8 or Sporosarcina_sp._MAG_01__testmultiplegenomes.RAST.CDS.1005) and Sporosarcina_sp._MAG_01__testmultiplegenomes.RAST.CDS.959 and Sporosarcina_sp._MAG_01__testmultiplegenomes.RAST.CDS.956 and Sporosarcina_sp._MAG_01__testmultiplegenomes.RAST.CDS.34 and Sporosarcina_sp._MAG_01__testmultiplegenomes.RAST.CDS.97 and Sporosarcina_sp._MAG_01__testmultiplegenomes.RAST.CDS.1662 and Sporosarcina_sp._MAG_01__testmultiplegenomes.RAST.CDS.248 and Sporosarcina_sp._MAG_01__testmultiplegenomes.RAST.CDS.1850 and Sporosarcina_sp._MAG_01__testmultiplegenomes.RAST.CDS.1381 and (Sporosarcina_sp._MAG_01__testmultiplegenomes.RAST.CDS.1465 or Sporosarcina_sp._MAG_01__testmultiplegenomes.RAST.CDS.1913))

225. RNA transcription (R_rxn13784)
   => rnatrans  (cytosol)
   Genes: Sporosarcina_sp._MAG_01__testmultiplegenomes.RAST.CDS.1343 and Sporosarcina_sp._MAG_01__testmultiplegenomes.RAST.CDS.1006 and Sporosarcina_sp._MAG_01__testmultiplegenomes.RAST.CDS.2686 and (Sporosarcina_sp._MAG_01__testmultiplegenomes.RAST.CDS.2654 or Sporosarcina_sp._MAG_01__testmultiplegenomes.RAST.CDS.2655) and (Sporosarcina_sp._MAG_01__testmultiplegenomes.RAST.CDS.2655 or Sporosarcina_sp._MAG_01__testmultiplegenomes.RAST.CDS.2654)

226. RXN 13329c (R_rxn23589)
   Ammonium + Glyoxylate => H2O + imogly  (cytosol)
   Genes: unknown gene

227. R_rxn42230, EC 2.5.1.17
   2 ATP + Reduced-Flavoproteins + 2 Cbi(II) <=> 3 H+ + 2 Inorganic triphosphate + 2 Adenosyl cobinamide + Oxidized-Flavoproteins  (cytosol)
   Genes: Sporosarcina_sp._MAG_01__testmultiplegenomes.RAST.CDS.2721 or Sporosarcina_sp._MAG_01__testmultiplegenomes.RAST.CDS.2763

228. adenylate kinase Inorganic triphosphate (R_rxn10052)
   AMP + Inorganic triphosphate <=> ADP + Diphosphate  (cytosol)
   Genes: Sporosarcina_sp._MAG_01__testmultiplegenomes.RAST.CDS.2682

229. O3 acetyl L serine thiosulfate 2 amino 2 carboxyethyltransferase reducing L cysteine forming (R_rxn05733), EC 2.5.1.47, 2.5.1.49
   O-Acetyl-L-serine + Reduced thioredoxin + Thiosulfate => H+ + Acetate + Sulfite + L-Cysteine + Oxidized thioredoxin  (cytosol)
   Genes: Sporosarcina_sp._MAG_01__testmultiplegenomes.RAST.CDS.1505

230. peptide methionine thioredoxin disulfide S oxidoreductase (R_rxn07438), EC 1.8.4.12
   H2O + Oxidized thioredoxin + peptmet_L <=> Reduced thioredoxin + peptmetox_L  (cytosol)
   Genes: Sporosarcina_sp._MAG_01__testmultiplegenomes.RAST.CDS.1027 or (Sporosarcina_sp._MAG_01__testmultiplegenomes.RAST.CDS.556 or Sporosarcina_sp._MAG_01__testmultiplegenomes.RAST.CDS.2594)

231. biotin carboxyl carrier protein carbon dioxide ligase ADP forming (R_rxn06672), EC 6.3.4.14
   ATP + Bicarbonate + Holocarboxylase (biotin covalent bound to Lys residue of apoC) => H+ + ADP + Phosphate + Apocarboxylase (Lys residue)  (cytosol)
   Genes: Sporosarcina_sp._MAG_01__testmultiplegenomes.RAST.CDS.1134 and Sporosarcina_sp._MAG_01__testmultiplegenomes.RAST.CDS.1810 and Sporosarcina_sp._MAG_01__testmultiplegenomes.RAST.CDS.1135

232. Acetyl CoA carbon dioxide ligase ADP forming (R_rxn06673), EC 6.4.1.2
   Acetyl-CoA + Apocarboxylase (Lys residue) => Malonyl CoA + Holocarboxylase (biotin covalent bound to Lys residue of apoC)  (cytosol)
   Genes: (Sporosarcina_sp._MAG_01__testmultiplegenomes.RAST.CDS.1107 or Sporosarcina_sp._MAG_01__testmultiplegenomes.RAST.CDS.78) and (Sporosarcina_sp._MAG_01__testmultiplegenomes.RAST.CDS.77 or Sporosarcina_sp._MAG_01__testmultiplegenomes.RAST.CDS.1107)